NAD metabolism in Streptococcus agalactiae GB00226
Subsystem of AGORA2 Streptococcus agalactiae GB00226, a genome-scale metabolic model of Streptococcus agalactiae GB00226, version 2.01. It holds 14 reactions and 17 genes.

1. NAD Kinase (NADK), EC 2.7.1.23
   ATP + NAD+ -> ADP + H+ + NADP+  (cytosol)
   Genes: SAG0318_RS117335

2. NAD kinase (dTTP) (NADK2), EC 2.7.1.23
   dTTP + NAD+ -> dTDP + H+ + NADP+  (cytosol)
   Genes: SAG0318_RS117335

3. nicotinamide-nucleotide adenylyltransferase (NMNAT), EC 2.7.7.1, 2.7.7.18
   ATP + H+ + NMN -> NAD+ + Diphosphate  (cytosol)
   Genes: SAG0318_RS114185

4. NMN phosphatase (NMNPH), EC 3.1.3.2
   ADP + H+ + NMN -> ATP + N-Ribosylnicotinamide  (cytosol)
   Genes: SAG0318_RS118230

5. Purine-Nucleoside Phosphorylase (PNP), EC 2.4.2.-, 2.4.2.1
   phosphate + N-Ribosylnicotinamide <-> H+ + Nicotinamide + alpha-D-Ribose 1-phosphate  (cytosol)
   Genes: (SAG0318_RS117765 or SAG0318_RS117775) or SAG0318_RS117775 or (WP_001866071.1 or WP_000173383.1 or deoD [WP_000022113.1])

6. nicotinamidase (NNAM), EC 3.5.1.19
   H2O + Nicotinamide -> Nicotinate + Ammonium  (cytosol)
   Genes: SAG0318_RS114245

7. NAPRTase (NAPRT), EC 2.4.2.11
   H+ + Nicotinate + 5-Phospho-alpha-D-ribose 1-diphosphate -> Nicotinate D-ribonucleotide + Diphosphate  (cytosol)
   Genes: WP_000276177.1 or SAG0318_RS112175

8. Nicotinate-Nucleotide Adenylyltransferase (NNATr), EC 2.7.7.1, 2.7.7.18
   ATP + H+ + Nicotinate D-ribonucleotide -> Deamino-NAD+ + Diphosphate  (cytosol)
   Genes: 1154909.3.1467_4.peg

9. NAD synthase (nh3) (NADS1), EC 6.3.1.5, 6.3.5.1
   ATP + Deamino-NAD+ + Ammonium -> AMP + H+ + NAD+ + Diphosphate  (cytosol)
   Genes: 1154909.3.1886.peg

10. NAD Synthase (Glutamine-Hydrolysing) (NADS2), EC 6.3.5.1
   ATP + Deamino-NAD+ + L-glutamine + H2O -> AMP + L-glutamate + H+ + NAD+ + Diphosphate  (cytosol)
   Genes: WP_001042253.1

11. Nicotinate-nucleotide dimethylbenzimidazole phosphoribosyltransferase (NNDMBRT), EC 2.4.2.21
   5,6-Dimethylbenzimidazole + Nicotinate D-ribonucleotide -> N1-(5-Phospho-alpha-D-ribosyl)-5,6-dimethylbenzimidazole + H+ + Nicotinate  (cytosol)

12. nucleotide phosphatase (NP1_r), EC 2.4.2.1
   H+ + Nicotinate + alpha-D-Ribose 1-phosphate <-> Nicotinate D-ribonucleoside + phosphate  (cytosol)
   Genes: (SAG0318_RS117775 or SAG0318_RS117765) or (deoD [WP_000022113.1] or WP_000173383.1 or WP_001866071.1)

13. Nicotinate D-Ribonucleotide Phosphohydrolase (NT5C), EC 3.1.3.-, 3.1.3.5
   H2O + Nicotinate D-ribonucleotide -> Nicotinate D-ribonucleoside + phosphate  (cytosol)
   Genes: SAG0318_RS119170

14. NADH peroxidase (NPR)
   Hydrogen peroxide + H+ + NADH -> 2 H2O + NAD+  (cytosol)
   Genes: (SAG0318_RS112080 or SAG0318_RS115625) or (SAG0318_RS112080 or SAG0318_RS115625)

Genes: SAG0318_RS117335, 1154909.3.1886.peg, WP_001042253.1, WP_000276177.1, SAG0318_RS112175, SAG0318_RS114185, SAG0318_RS118230, SAG0318_RS114245, 1154909.3.1467_4.peg, SAG0318_RS117775, SAG0318_RS117765, deoD, WP_000173383.1, WP_001866071.1, SAG0318_RS112080, SAG0318_RS115625, SAG0318_RS119170